Gut microbiome atlas model msp_0610: Glycerophospholipid metabolism
Organism: Fusobacterium nucleatum subsp. animalis (metagenomic species pangenome msp_0610)
14 reactions.
The model file names no subsystems; reactions are grouped by the subsystem or pathway that their identifiers have in BiGG, VMH, KEGG or MetaCyc, so a group may be only a fragment of its pathway.

1. sn-Glycero-3-phosphocholine glycerophosphohydrolase, EC 3.1.4.2, 3.1.4.46
   H2O + Glycerophosphocholine → Glycerol-3-phosphate + Choline  (cytosol)

2. sn-Glycerol-3-phosphate:(acceptor) 2-oxidoreductase, EC 1.1.99.5
   FAD + Glycerol-3-phosphate ⇌ Glycerone-phosphate + FADH2  (cytosol)

3. sn-Glycerol-3-phosphate:NAD+ 2-oxidoreductase, EC 1.1.1.8, 1.1.1.94, 1.1.1.261
   NADH + H+ + Glycerone-phosphate → NAD + Glycerol-3-phosphate  (cytosol)

4. CTP:sn-glycerol-3-phosphate cytidylyltransferase, EC 2.7.7.39
   CTP + Glycerol-3-phosphate ⇌ PPi + CDPglycerol  (cytosol)

5. CDPdiacylglycerol:sn-glycerol-3-phosphate 3-phosphatidyltransferase, EC 2.7.8.5
   Glycerol-3-phosphate + CDP-diacylglycerol → CMP + Phosphatidylglycerophosphate  (cytosol)

6. Phosphatidylglycerophosphate phosphohydrolase, EC 3.1.3.27
   H2O + Phosphatidylglycerophosphate → Phosphate + H+ + Phosphatidylglycerol  (cytosol)

7. rxn06081, EC 2.7.8.-
   CDP-diacylglycerol + Phosphatidylglycerol → CMP + Cardiolipin  (cytosol)

8. cardiolipin synthase, EC 2.7.8.-
   2 Phosphatidylglycerol ⇌ Glycerol + Cardiolipin  (cytosol)

9. sn-Glycerol-3-phosphate:NADP+ 2-oxidoreductase, EC 1.1.1.261, 1.1.1.94
   NADPH + H+ + Glycerone-phosphate → NADP + Glycerol-3-phosphate  (cytosol)

10. sn-Glycero-3-phosphoethanolamine glycerophosphohydrolase, EC 3.1.4.2, 3.1.4.46
   H2O + Glycerophosphoethanolamine → Glycerol-3-phosphate + Aminoethanol  (cytosol)

11. Ethanolamine ammonia-lyase, EC 4.3.1.7
   Aminoethanol → NH3 + Acetaldehyde  (cytosol)

12. CTP:phosphatidate cytidyltransferase, EC 2.7.7.41
   CTP + 1,2-diacyl-sn-glycerol 3-phosphate ⇌ PPi + CDP-diacylglycerol  (cytosol)

13. Phsophatidyl-L-serine carboxy-lyase, EC 4.1.1.65
   H+ + ps_BS → CO2 + Phosphatidylethanolamine  (cytosol)

14. rxn06233, EC 1.1.1.101
   NADPH + H+ + Acylglycerone phosphate → NADP + 1-Acyl-sn-glycerol 3-phosphate  (cytosol)